# O-Antigen nucleotide sugar biosynthesis - Mycobacterium tuberculosis Haarlem/NITR202
KEGG pathway mtuh00541
Organism: Mycobacterium tuberculosis Haarlem/NITR202 (Prokaryotes > Bacteria > Actinomycetota > Mycobacterium)
Genes are placed on KEGG's reference pathway by orthology. The organism may not use every step.
Class: Metabolism > Glycan biosynthesis and metabolism

[dTDP-L-Rha biosynthesis, Glc-1P => dTDP-L-Rha (module M00793, complete in this genome)]
(1) D-Glucose 1-phosphate => dTDP-glucose. dTTP + D-Glucose 1-phosphate <=> Diphosphate + dTDP-glucose (R02328, EC 2.7.7.24). Catalysed by glucose-1-phosphate thymidylyltransferase: I917_02370.
(2) dTDP-glucose => dTDP-4-oxo-6-deoxy-D-glucose. dTDP-glucose <=> dTDP-4-oxo-6-deoxy-D-glucose + H2O (R06513, EC 4.2.1.46). Catalysed by dTDP-glucose 4,6-dehydratase: I917_24335.
(3) dTDP-4-oxo-6-deoxy-D-glucose <=> dTDP-4-dehydro-beta-L-rhamnose (R06514, EC 5.1.3.13). Catalysed by dTDP-4-dehydrorhamnose 3,5-epimerase: I917_24340.
(4) dTDP-4-dehydro-beta-L-rhamnose => dTDP-L-rhamnose. dTDP-L-rhamnose + NADP+ <=> dTDP-4-dehydro-beta-L-rhamnose + NADPH + H+ (R02777, EC 1.1.1.133). Catalysed by dTDP-4-dehydrorhamnose reductase: I917_22940.

[GDP-DDmanHep biosynthesis, sedoheptulose-7P => GDP-DDmanHep (module M01028, partly present)]
(1) Sedoheptulose 7-phosphate <=> D-glycero-alpha-D-manno-Heptose 7-phosphate (R09769, EC 5.3.1.28). Catalysed by D-sedoheptulose 7-phosphate isomerase: I917_00865.
(2) D-glycero-alpha-D-manno-Heptose 7-phosphate => D-glycero-alpha-D-manno-Heptose 1,7-bisphosphate. D-glycero-alpha-D-manno-Heptose 7-phosphate + ATP <=> D-glycero-alpha-D-manno-Heptose 1,7-bisphosphate + ADP (R09770, EC 2.7.1.168). Catalysed by D-glycero-alpha-D-manno-heptose-7-phosphate kinase: I917_00875.
(3) D-glycero-alpha-D-manno-Heptose 1,7-bisphosphate => D-glycero-alpha-D-manno-Heptose 1-phosphate. D-glycero-alpha-D-manno-Heptose 1,7-bisphosphate + H2O <=> D-glycero-alpha-D-manno-Heptose 1-phosphate + Orthophosphate (R09771, EC 3.1.3.83). Catalysed by D-glycero-D-manno-heptose 1,7-bisphosphate phosphatase: I917_00870.
(4) D-glycero-alpha-D-manno-Heptose 1-phosphate => GDP-D-glycero-alpha-D-manno-heptose. Reaction R09772. No gene is listed for this step.

[GDP-D-Rha biosynthesis, GDP-Man => GDP-D-Rha (module M01018, partly present)]
(1) GDP-mannose => GDP-4-dehydro-6-deoxy-D-mannose. Reaction R00888. No gene is listed for this step.
(2) GDP-4-dehydro-6-deoxy-D-mannose => GDP-6-deoxy-D-mannose. GDP-6-deoxy-D-mannose + NAD+ <=> GDP-4-dehydro-6-deoxy-D-mannose + NADH + H+ (R03397, EC 1.1.1.281). Catalysed by GDP-4-dehydro-6-deoxy-D-mannose reductase: I917_00860. Alternatively: GDP-6-deoxy-D-mannose + NADP+ <=> GDP-4-dehydro-6-deoxy-D-mannose + NADPH + H+ (R03399, EC 1.1.1.281). Catalysed by GDP-4-dehydro-6-deoxy-D-mannose reductase: I917_00860.

[Further reactions]
  Sedoheptulose 7-phosphate <=> D-glycero-beta-D-manno-Heptose 7-phosphate (R05645, EC 5.3.1.28). Catalysed by D-sedoheptulose 7-phosphate isomerase: I917_00865.
  D-glycero-beta-D-manno-Heptose 1,7-bisphosphate => D-glycero-beta-D-manno-Heptose 1-phosphate. D-glycero-beta-D-manno-Heptose 1,7-bisphosphate + H2O <=> D-glycero-beta-D-manno-Heptose 1-phosphate + Orthophosphate (R05647, EC 3.1.3.82). Catalysed by D-glycero-D-manno-heptose 1,7-bisphosphate phosphatase: I917_00870.
  GDP-4-dehydro-6-deoxy-D-mannose => GDP-L-fucose. GDP-L-fucose + NADP+ <=> GDP-4-dehydro-6-deoxy-D-mannose + NADPH + H+ (R05692, EC 1.1.1.271). Catalysed by GDP-L-fucose synthase: I917_10725.
  D-Mannose 1-phosphate <=> GDP-mannose. GTP + D-Mannose 1-phosphate <=> Diphosphate + GDP-mannose (R00885, EC 2.7.7.13). Catalysed by mannose-1-phosphate guanylyltransferase: I917_22930.
  D-Glucose 1-phosphate <=> UDP-glucose. UTP + D-Glucose 1-phosphate <=> Diphosphate + UDP-glucose (R00289, EC 2.7.7.9). Catalysed by UTP--glucose-1-phosphate uridylyltransferase: I917_07015.
  N-Acetyl-alpha-D-glucosamine 1-phosphate => UDP-N-acetyl-alpha-D-glucosamine. UTP + N-Acetyl-alpha-D-glucosamine 1-phosphate <=> Diphosphate + UDP-N-acetyl-alpha-D-glucosamine (R00416, EC 2.7.7.23). Catalysed by bifunctional UDP-N-acetylglucosamine pyrophosphorylase / glucosamine-1-phosphate N-acetyltransferase: glmU (I917_07210).

[Modules complete in this genome]
  dTDP-L-Rha biosynthesis, Glc-1P => dTDP-L-Rha (M00793)
